Degradation of aromatic compounds - Leptotrichia hofstadii
KEGG pathway lhf01220
Organism: Leptotrichia hofstadii (Prokaryotes > Bacteria > Fusobacteriota > Leptotrichia)
Derived from the reference map by orthology, which does not show that the pathway is active here.
Only part of this genome's gene assignments is listed here.
Class: Pathway map

## Reactions
* Acetaldehyde => Acetyl-CoA. Acetaldehyde + CoA + NAD+ <=> Acetyl-CoA + NADH + H+ (R00228, EC 1.2.1.10). Catalysed by acetaldehyde dehydrogenase / alcohol dehydrogenase: JCM16775_2076.
* 1-Hydroxymethylnaphthalene => 1-Naphthaldehyde. 1-Hydroxymethylnaphthalene + NAD+ <=> 1-Naphthaldehyde + NADH + H+ (R06917, EC 1.1.1.1). Catalysed by acetaldehyde dehydrogenase / alcohol dehydrogenase: JCM16775_2076; alcohol dehydrogenase, propanol-preferring: JCM16775_1962.
* (2-Naphthyl)methanol => 2-Naphthaldehyde. (2-Naphthyl)methanol + NAD+ <=> 2-Naphthaldehyde + NADH + H+ (R06927, EC 1.1.1.1). Catalysed by acetaldehyde dehydrogenase / alcohol dehydrogenase: JCM16775_2076; alcohol dehydrogenase, propanol-preferring: JCM16775_1962.
